P3_A12 (Mvgnu/glyclact): Reactions with no subsystem
Organism: an organism or community that the file does not name
31 reactions and 20 genes.

reaction | equation | compartment | EC | gene rule | PMID
Aryl alcohol dehydrogenase | NADH + Phenylacetaldehyde ⇌ NAD+ + Phenylethyl alcohol | cytosol | - | GMKJHAEL_02362 | -
Acetyl diaminopimelate deacetylase | N6 Acetyl LL 2 6 diaminoheptanedioate + H2O + H+ → LL-2,6-Diaminoheptanedioate + Acetate | cytosol | - | GMKJHAEL_00202 | -
AMP deaminase | AMP + H2O → IMP + Ammonia | cytosol | - | GMKJHAEL_02370 | -
Arginine deiminase | L-Arginine + H2O → L-Citrulline + H+ + Ammonia | cytosol | - | GMKJHAEL_01133 | -
DCMP deaminase | DCMP + H2O → DUMP + Ammonia | cytosol | - | GMKJHAEL_00677 | -
Dihydromonapterin reductase | Dihydromonapterin + H+ + NADH → NAD+ + Tetrahydromonapterin | cytosol | - | GMKJHAEL_01740 | -
1 4 dihydroxy 2 naphthoate octaprenyltransferase | 1,4-Dihydroxy-2-naphthoate + NAD+ + All-trans-Octaprenyl diphosphate → 2-Demethylmenaquinone 8 + CO2 + NADH + Diphosphate | cytosol | - | GMKJHAEL_00304 | -
Flavodoxin reductase (NADPH) | Flavodoxin (oxidized) - obsolete + H+ + NADPH → Flavodoxin (reduced) - obsolete + NADP+ | cytosol | 1.19.1.1 | - | -
Fumarate reductase NADH | Fumarate + H+ + NADH → NAD+ + Succinate | cytosol | - | GMKJHAEL_00693 | -
Aldose 1 epimerase | D-Galactose ⇌ Alpha D galactose | cytosol | - | GMKJHAEL_01041 | -
Galactokinase | Alpha D galactose + ATP → ADP + Alpha-D-Galactose 1-phosphate + H+ | cytosol | - | GMKJHAEL_01040 | -
Glutamyl tRNA synthetase | ATP + L-Glutamate + TRNA (Glu) → AMP + L-Glutamyl-tRNA(Glu) + Diphosphate | cytosol | - | GMKJHAEL_01149 | -
Glycine oxidoreductase (NADH) | Glyoxylate + 2 H+ + NADH + Ammonia → Glycine + H2O + NAD+ | cytosol | - | - | -
Biomass reaction | 0.000223 10-Formyltetrahydrofolate + 0.513689 L-Alanine + 0.000223 S-Adenosyl-L-methionine + 0.295792 L-Arginine + 0.241055 L-Asparagine + 0.241055 L-Aspartate + 54.1248 ATP + 0.005205 Calcium + 0.005205 Chloride + 0.000576 CoA + 0.0001 Co2+ + 0.133508 CTP + 0.000709 Copper + 0.09158 L-Cysteine + 0.026166 DATP + 0.027017 DCTP + 0.027017 DGTP + 0.026166 DTTP + 0.000223 FAD + 0.006715 Fe2+ + 0.007808 Iron (Fe3+) + 0.26316 L-Glutamine + 0.26316 L-Glutamate + 0.612638 Glycine + 0.215096 GTP + 48.6015 H2O + 0.094738 L-Histidine + 0.290529 L-Isoleucine + 0.195193 Potassium + 0.450531 L-Leucine + 0.343161 L-Lysine + 0.153686 L-Methionine + 0.008675 Magnesium + 0.000223 5,10-Methylenetetrahydrofolate + 0.000691 Manganese + 0.0001 Menaquinol 8 + 0.001831 NAD+ + 0.000447 NADP+ + 0.185265 L-Phenylalanine + 0.221055 L-Proline + 0.000223 Pyridoxal 5'-phosphate + 0.000223 Riboflavin C17H20N4O6 + 0.215792 L-Serine + 0.004338 Sulfate + 0.000223 5,6,7,8-Tetrahydrofolate + 0.000223 Thiamine diphosphate + 0.253687 L-Threonine + 0.056843 L-Tryptophan + 0.137896 L-Tyrosine + 0.1 Undecaprenyl-diphospho-N-acetylmuramoyl-(N-acetylglucosamine)-L-ala-D-glu-meso-2,6-diaminopimeloyl-D-ala-D-ala + 0.144104 UTP + 0.423162 L-Valine + 0.000341 Zinc → 53.95 ADP + 53.95 H+ + 53.9457 Phosphate + 0.773903 Diphosphate | cytosol | - | - | -
Malolactic enzyme | H+ + L-Malate → CO2 + L-Lactate | cytosol | - | GMKJHAEL_01653 | -
2C-methyl-D-erythritol 2,4 cyclodiphosphate dehydratase (FRDX) | 2-C-methyl-D-erythritol 2,4-cyclodiphosphate + 2 Reduced ferredoxin + H+ → 2 Oxidized ferredoxin + 1-hydroxy-2-methyl-2-(E)-butenyl 4-diphosphate + H2O | cytosol | - | - | -
NADH peroxidase | Hydrogen peroxide + H+ + NADH → 2 H2O + NAD+ | cytosol | 1.11.1.1 | GMKJHAEL_00090 or (GMKJHAEL_00139 and GMKJHAEL_00140) | -
NADH oxidase | H+ + NADH + O2 → Hydrogen peroxide + NAD+ | cytosol | 1.6.3.1, 1.6.3.3 | GMKJHAEL_00090 or GMKJHAEL_01474 | -
Ornithine cyclodeaminase | L Ornithine → H+ + Ammonia + L-Proline | cytosol | - | - | -
PDC | 2-(alpha-Hydroxyethyl)thiamine diphosphate ⇌ Acetaldehyde + Thiamine diphosphate | cytosol | - | GMKJHAEL_01308 | -
Prenyl transferase | Farnesyl diphosphate + 4 Isopentenyl diphosphate → All-trans-Heptaprenyl diphosphate + 4 Diphosphate | cytosol | - | GMKJHAEL_00305 | -
Thymidine kinase GTPThymidine | GTP + Thymidine → DTMP + GDP + H+ | cytosol | - | GMKJHAEL_01898 | -
Aromatic amino acid aminotransferase tyrosine | 4-Methyl-2-oxopentanoate + L-Tyrosine ⇌ 3-(4-Hydroxyphenyl)pyruvate + L-Leucine | cytosol | - | GMKJHAEL_00514 | -
Aromatic amino acid aminotransferase tyrosine | (S)-3-Methyl-2-oxopentanoate + L-Tyrosine ⇌ 3-(4-Hydroxyphenyl)pyruvate + L-Isoleucine | cytosol | - | GMKJHAEL_00514 | -
Aromatic amino acid aminotransferase tyrosine | Phenylpyruvate + L-Tyrosine ⇌ 3-(4-Hydroxyphenyl)pyruvate + L-Phenylalanine | cytosol | - | GMKJHAEL_00514 | -
Aromatic amino acid aminotransferase tyrosine | Indolepyruvate + L-Tyrosine ⇌ 3-(4-Hydroxyphenyl)pyruvate + L-Tryptophan | cytosol | - | GMKJHAEL_00514 | -
Aromatic amino acid aminotransferase phenylalanine | Indolepyruvate + L-Phenylalanine ⇌ Phenylpyruvate + L-Tryptophan | cytosol | - | GMKJHAEL_00514 | -
Aromatic amino acid aminotransferase phenylalanine | 4-Methyl-2-oxopentanoate + L-Phenylalanine ⇌ L-Leucine + Phenylpyruvate | cytosol | - | GMKJHAEL_00514 | -
Aromatic amino acid aminotransferase tryptophan | 4-Methyl-2-oxopentanoate + L-Tryptophan ⇌ Indolepyruvate + L-Leucine | cytosol | - | GMKJHAEL_00514 | -
Aromatic amino acid aminotransferase tryptophan | (S)-3-Methyl-2-oxopentanoate + L-Tryptophan ⇌ L-Isoleucine + Indolepyruvate | cytosol | - | GMKJHAEL_00514 | -
Aromatic amino acid aminotransferase phenylalanine | (S)-3-Methyl-2-oxopentanoate + L-Phenylalanine ⇌ L-Isoleucine + Phenylpyruvate | cytosol | - | GMKJHAEL_00514 | -

Genes: GMKJHAEL_02362, GMKJHAEL_00202, GMKJHAEL_02370, GMKJHAEL_01133, GMKJHAEL_00677, GMKJHAEL_01740, GMKJHAEL_00304, GMKJHAEL_00693, GMKJHAEL_01040, GMKJHAEL_01041, GMKJHAEL_01149, GMKJHAEL_01653, GMKJHAEL_00090, GMKJHAEL_00139, GMKJHAEL_00140, GMKJHAEL_01474, GMKJHAEL_01308, GMKJHAEL_00305, GMKJHAEL_01898, GMKJHAEL_00514